SRR9219895.asm1 (Gibbons-Lab/2021_microbiome_course_data): Glutamate metabolism
Organism: an organism or community that the file does not name
8 reactions and 14 genes.
The model file names no subsystems; reactions are grouped by the subsystem or pathway that their identifiers have in BiGG, VMH, KEGG or MetaCyc, so a group may be only a fragment of its pathway.

1. Glutaminase (GLUNpp), EC 1.4.1.13, 1.4.7.1, 3.5.1.2, 3.5.1.38, 4.3.3.6, 6.3.4.2, 6.3.5.2, 6.3.5.4, 6.3.5.5
   L-Glutamine + H2O => L-Glutamate + Ammonium  (periplasm)
   Genes: k141_34_8

2. UDP N acetylglucosamine diphosphorylase (UDPACGLP), EC 2.7.7.23
   N-Acetyl-D-glucosamine 1-phosphate + H+ + UTP <=> Diphosphate + UDP-N-acetyl-D-galactosamine  (cytosol)
   Genes: k141_187_20

3. Glutamine synthetase (GLNS), EC 6.3.1.2
   ATP + L-Glutamate + Ammonium => ADP + L-Glutamine + H+ + Phosphate  (cytosol)
   Genes: k141_83_8

4. Glutaminase (GLUN), EC 1.4.1.13, 1.4.7.1, 3.5.1.2, 3.5.1.38, 4.3.3.6, 6.3.4.2, 6.3.5.2, 6.3.5.4, 6.3.5.5
   L-Glutamine + H2O => L-Glutamate + Ammonium  (cytosol)
   Genes: k141_131_50 or k141_137_13 or k141_145_23 or k141_193_27 or k141_197_25 or k141_197_26 or k141_34_8

5. Glutamate dehydrogenase  NAD (GLUDxi), EC 1.4.1.2, 1.4.1.3, 1.4.1.4
   L-Glutamate + H2O + NAD+ <=> 2-Oxoglutarate + H+ + NADH + Ammonium  (cytosol)
   Genes: k141_166_2

6. Glutamate dehydrogenase (NADP) (GLUDy), EC 1.4.1.13, 1.4.1.3, 1.4.1.4
   L-Glutamate + H2O + NADP+ <=> 2-Oxoglutarate + H+ + NADPH + Ammonium  (cytosol)
   Genes: k141_166_2

7. Glutamate synthase  NADH2 (GLUSx), EC 1.4.1.14
   2-Oxoglutarate + L-Glutamine + H+ + NADH => 2 L-Glutamate + NAD+  (cytosol)
   Genes: k141_131_50 or k141_190_96 or k141_23_15

8. Glutamate synthase (NADPH) (GLUSy), EC 1.4.1.13
   2-Oxoglutarate + L-Glutamine + H+ + NADPH => 2 L-Glutamate + NADP+  (cytosol)
   Genes: k141_115_6 or k141_131_50 or k141_190_96 or k141_33_16

Genes: k141_83_8, k141_166_2, k141_131_50, k141_137_13, k141_145_23, k141_193_27, k141_197_25, k141_197_26, k141_34_8, k141_190_96, k141_23_15, k141_115_6, k141_33_16, k141_187_20